Histidine metabolism in an organism or community that the file does not name
Subsystem of SRR9219961.asm1 (Gibbons-Lab/2021_microbiome_course_data), a genome-scale metabolic model of an organism or community that the file does not name. It holds 11 reactions and 3 genes.
The model file names no subsystems; reactions are grouped by the subsystem or pathway that their identifiers have in BiGG, VMH, KEGG or MetaCyc, so a group may be only a fragment of its pathway.

1. Phosphoribosylpyrophosphate synthetase, EC 2.7.6.1
   ATP + Alpha-D-Ribose 5-phosphate <-> AMP + H+ + 5-Phospho-alpha-D-ribose 1-diphosphate  (cytosol)
   Genes: k141_249_18 or k141_58_24
   MetaNetX MNXR103215

2. ATP phosphoribosyltransferase, EC 2.4.2.17
   ATP + 5-Phospho-alpha-D-ribose 1-diphosphate -> Diphosphate + 1-(5-Phosphoribosyl)-ATP  (cytosol)
   Rhea 18473, 18474; KEGG R01071; MetaNetX MNXR96132

3. Phosphoribosyl-ATP pyrophosphatase, EC 3.6.1.31
   H2O + 1-(5-Phosphoribosyl)-ATP -> H+ + Diphosphate + 1-(5-Phosphoribosyl)-AMP  (cytosol)
   Rhea 22828, 22829; KEGG R04035; MetaNetX MNXR103155

4. Phosphoribosyl-AMP cyclohydrolase, EC 3.5.4.19
   H2O + 1-(5-Phosphoribosyl)-AMP -> 1-(5-Phosphoribosyl)-5-[(5-phosphoribosylamino)methylideneamino]imidazole-4-carboxamide  (cytosol)
   Rhea 20049, 20050; KEGG R04037; MetaNetX MNXR103154

5. 1-(5-phosphoribosyl)-5-[(5-phosphoribosylamino)methylideneamino)imidazole-4-carboxamide isomerase, EC 5.3.1.16
   1-(5-Phosphoribosyl)-5-[(5-phosphoribosylamino)methylideneamino]imidazole-4-carboxamide <-> 5-[(5-phospho-1-deoxyribulos-1-ylamino)methylideneamino]-1-(5-phosphoribosyl)imidazole-4-carboxamide  (cytosol)
   Rhea 15469, 15470; KEGG R04640; MetaNetX MNXR103169

6. Histidinol-phosphatase, EC 3.1.3.15
   H2O + L-Histidinol phosphate -> L-Histidinol + Phosphate  (cytosol)
   Rhea 14465, 14466; KEGG R03013; MetaNetX MNXR100642

7. Histidinol dehydrogenase, cytosol, EC 1.1.1.23
   H2O + L-Histidinol + 2 NAD+ -> 3 H+ + L-Histidine + 2 NADH  (cytosol)
   Rhea 20641, 20642; KEGG R01158; MetaNetX MNXR100587

8. Histidase r, EC 4.3.1.3
   L-Histidine -> Ammonium + Urocanate  (cytosol)
   Rhea 21232, 21233; KEGG R01168; MetaNetX MNXR100639

9. Urocanase, EC 4.2.1.49
   H2O + Urocanate -> 4-Imidazolone-5-propanoate  (cytosol)
   Rhea 13101, 13102; KEGG R02914; MetaNetX MNXR105150

10. Imidazolonepropionase, EC 3.5.2.7
   4-Imidazolone-5-propanoate + H2O -> N-Formimidoyl-L-glutamate  (cytosol)
   Genes: k141_214_23
   Rhea 23660, 23661; KEGG R02288; MetaNetX MNXR100896

11. Formimidoylglutamase, EC 3.5.3.8
   N-Formimidoyl-L-glutamate + H2O -> Formamide + L-Glutamate  (cytosol)
   Rhea 22492, 22493; KEGG R02285; MetaNetX MNXR99593